Path2Models BMID000000140691: Glyoxylate and dicarboxylate metabolism
Organism: Rickettsia rickettsii str. Colombia
9 reactions and 8 genes.
The model assigns no subsystems; reactions are grouped by the KEGG pathway of their KEGG reaction, so a group may be only a fragment of its pathway. Arrows are two-way because the pipeline did not curate directions.

1. isocitrate hydro-lyase (cis-aconitate-forming), EC 4.2.1.3
   H2O + cis-aconitate(3-) <-> isocitrate(3-)  (intracellular)
   Genes: RPL_06785

2. citrate hydro-lyase (cis-aconitate-forming), EC 4.2.1.3, 4.2.1.4
   H2O + cis-aconitate(3-) <-> citrate  (intracellular)
   Genes: RPL_06785

3. acetyl-CoA:oxaloacetate C-acetyltransferase (thioester-hydrolysing), EC 2.3.3.1, 2.3.3.3, 4.1.3.7
   H2O + acetyl-CoA(4-) + oxaloacetate <-> H(+) + CoA + citrate  (intracellular)
   Genes: RPL_07215

4. (S)-malate:NAD+ oxidoreductase, EC 1.1.1.299, 1.1.1.37, 1.1.1.38
   H(+) + NADH(2-) + oxaloacetate <-> NAD(+) + (S)-malate  (intracellular)
   Genes: RPL_02920

5. L-Glutamate:ammonia ligase (ADP-forming), EC 6.3.1.2
   H(+) + L-glutamine zwitterion + ADP + phosphate <-> NH4(+) + ATP + L-glutamate  (intracellular)
   Genes: RPL_03785

6. Propanoyl-CoA:carbon-dioxide ligase (ADP-forming), EC 6.4.1.3
   H(+) + (S)-methylmalonyl-CoA(5-) + ADP + phosphate <-> ATP + bicarbonate + propionyl-CoA(4-)  (intracellular)
   Genes: RPL_05315 or RPL_05320

7. (R)-3-Hydroxybutanoyl-CoA:NADP+ oxidoreductase, EC 1.1.1.36
   H(+) + acetoacetyl-CoA(4-) + NADPH <-> (R)-3-hydroxybutanoyl-CoA(4-) + NADP(+)  (intracellular)
   Genes: RPL_00330

8. 5,10-Methylenetetrahydrofolate:glycine hydroxymethyltransferase, EC 2.1.2.1
   (6R)-5,10-methylenetetrahydrofolate + H2O + glycine <-> L-serine + (6S)-5,6,7,8-tetrahydrofolate  (intracellular)
   Genes: RPL_06350

9. L-Serine:glyoxylate aminotransferase, EC 2.6.1.45
   L-serine + glyoxylate <-> glycine + 3-hydroxypyruvate  (intracellular)
   Genes: RPL_06350